Path2Models BMID000000142783: Synthesis and degradation of ketone bodies
Organism: Listeria monocytogenes SLCC2755
2 reactions and 2 genes.
The model assigns no subsystems; reactions are grouped by the KEGG pathway of their KEGG reaction, so a group may be only a fragment of its pathway. Arrows are two-way because the pipeline did not curate directions.

reaction | equation | compartment | EC | gene rule | PMID
MNXR2982_i: acetyl-CoA:acetoacetyl-CoA C-acetyltransferase (thioester-hydrolysing, carboxymethyl-forming) | H(+) + CoA + (3S)-3-hydroxy-3-methylglutaryl-CoA(5-) ⇌ acetoacetyl-CoA(4-) + H2O + acetyl-CoA(4-) | intracellular | 2.3.3.10, 4.1.3.5 | LMOSLCC2755_1420 | -
MNXR341_i: Acetyl-CoA:acetyl-CoA C-acetyltransferase | CoA + acetoacetyl-CoA(4-) ⇌ 2 acetyl-CoA(4-) | intracellular | 2.3.1.16, 2.3.1.9 | LMOSLCC2755_1419 | -